Riboflavin Metabolism in Saccharomyces cerevisiae S288C
Subsystem of iMM904 (cselig/COBRApy_tools), a genome-scale metabolic model of Saccharomyces cerevisiae S288C. It holds 14 reactions and 11 genes.

1. acid phosphatase extracellular secreted (ACP1e), EC 3.1.3.2
   FMN + H2O -> Phosphate + Riboflavin  (extra_organism)
   Genes: PHO5 [YBR093C] or PHO11 [YAR071W]

2. 3 4 Dihydroxy 2 butanone 4 phosphate synthase (DB4PS), EC 4.1.99.12
   D Ribulose 5 phosphate -> 3 4 dihydroxy 2 butanone 4 phosphate + Formate + H  (cytosol)
   Genes: RIB3 [YDR487C]

3. riboflavin synthase (RBFSa), EC 2.5.1.9
   4 1 D Ribitylamino 5 aminouracil + 3 4 dihydroxy 2 butanone 4 phosphate -> 6 7 Dimethyl 8 1 D ribityl lumazine + 2 H2O + Phosphate  (cytosol)
   Genes: RIB4 [YOL143C]

4. riboflavin synthase (RBFSb), EC 2.5.1.9
   2 6 7 Dimethyl 8 1 D ribityl lumazine -> 4 1 D Ribitylamino 5 aminouracil + Riboflavin  (cytosol)
   Genes: RIB5 [YBR256C]

5. riboflavin kinase (RBFK), EC 2.7.1.26
   ATP + Riboflavin -> ADP + FMN + H  (cytosol)
   Genes: FMN1 [YDR236C]

6. FMN adenylyltransferase (FMNAT), EC 2.7.7.2
   ATP + FMN + H -> FAD + Diphosphate  (cytosol)
   Genes: FAD1 [YDL045C]

7. FMN reductase (FMNRx), EC 1.5.1.-, 1.5.1.36, 1.5.1.39
   FMN + H + Nicotinamide adenine dinucleotide reduced -> Reduced FMN + NAD+  (cytosol)
   Genes: LOT6 [YLR011W]

8. FMN reductase (FMNRx2), EC 1.5.1.-, 1.5.1.38, 1.5.1.39
   FMN + H + Nicotinamide adenine dinucleotide phosphate reduced -> Reduced FMN + NADP+  (cytosol)
   Genes: LOT6 [YLR011W]

9. GTP cyclohydrolase II (GTPCII), EC 3.5.4.25
   GTP + 3 H2O -> 2 5 Diamino 6 hydroxy 4 5 phosphoribosylamino pyrimidine + Formate + 2 H + Diphosphate  (cytosol)
   Genes: RIB1 [YBL033C]

10. 2 5 diamino 6 ribosylamino 4 3H pyrimidinone 5 phosphate reductase nadph (DROPPRy)
   2 5 Diamino 6 hydroxy 4 5 phosphoribosylamino pyrimidine + H + Nicotinamide adenine dinucleotide phosphate reduced -> 2 5 diamino 6 ribitylamino 4 3H pyrimidinone 5 phosphate + NADP+  (cytosol)
   Genes: RIB7 [YBR153W]

11. 2 5 diamino 6 ribitylamino 4 3H pyrimidinone 5 phosphate deaminase (DRTPPD)
   2 5 diamino 6 ribitylamino 4 3H pyrimidinone 5 phosphate + H + H2O -> 5 Amino 6 5 phosphoribitylamino uracil + Ammonium  (cytosol)
   Genes: RIB2 [YOL066C]

12. pyrimidine phosphatase (PMDPHT), EC 3.1.3.-, 3.1.3.104
   5 Amino 6 5 phosphoribitylamino uracil + H2O -> 4 1 D Ribitylamino 5 aminouracil + Phosphate  (cytosol)

13. riboflavin kinase mitochondrial (RBFKm), EC 2.7.1.26
   ATP + Riboflavin -> ADP + FMN + H  (mitochondria)
   Genes: FMN1 [YDR236C]

14. FMN adenylyltransferase (FMNATm), EC 2.7.7.2
   ATP + FMN + H -> FAD + Diphosphate  (mitochondria)

Genes: PHO5, PHO11, RIB3, RIB7, RIB2, FAD1, LOT6, RIB1, FMN1, RIB4, RIB5